One subsystem of AGORA2 Staphylococcus epidermidis NIHLM070, a genome-scale metabolic model of Staphylococcus epidermidis NIHLM070, version 2.01: 5 reactions and 6 genes.

1. Hydroxymethylglutaryl CoA synthase, EC 2.3.3.10
   CoA + H+ + Hydroxymethylglutaryl-CoA <=> Acetoacetyl-CoA + Acetyl-CoA + H2O  (cytosol)
   Genes: Staphylococcus_epidermidis_NIHLM070__.RAST.CDS.73

2. Mevalonate Kinase (ATP) Cytosol
   ATP + (R)-mevalonate => (R)-5-phosphonatomevalonate(3-) + ADP + H+  (cytosol)
   Genes: Staphylococcus_epidermidis_NIHLM070__.RAST.CDS.2280

3. Phosphomevalonate Kinase, Cytosol
   (R)-5-phosphonatomevalonate(3-) + ATP => (R)-5-Diphosphomevalonate + ADP  (cytosol)
   Genes: Staphylococcus_epidermidis_NIHLM070__.RAST.CDS.2278

4. Diphosphomevalonate Decarboxylase, Cytosol
   (R)-5-Diphosphomevalonate + ATP => ADP + CO2 + Isopentenyl diphosphate + phosphate  (cytosol)
   Genes: Staphylococcus_epidermidis_NIHLM070__.RAST.CDS.2279

5. Isopentenyl-Diphosphate D-Isomerase, EC 5.3.3.2
   Isopentenyl diphosphate <=> Dimethylallyl diphosphate  (cytosol)
   Genes: Staphylococcus_epidermidis_NIHLM070__.RAST.CDS.1797 or Staphylococcus_epidermidis_NIHLM070__.RAST.CDS.1280

Subsystem: Squalene and cholesterol synthesis